Model Exported from COBRA Toolbox (emilpaulitz/PCM): MetaCyc:NAD salvage (plants)
Organism: Arabidopsis thaliana
7 reactions and 3 genes.

- H2O, water + NAD+ + 0.00900115 prot_Q94A82 => Adenosine 5-monophosphate + 2 H+, proton + Nicotinamide D-ribonucleotide in the chloroplast. NAD+ phosphohydrolase (EC 3.6.1.22, 3.6.1.9), encoded by NUDX19 [At5g20070]. Imported from aragem model, gpr from Uniprot
- H2O, water + H+, proton + Nicotinamide + 0.306794 prot_standard => Nicotinate + Ammonia in the chloroplast. nicotinamide amidohydrolase (EC 3.5.1.19), no gene assigned. Evidence and GPR from Uniprot or BRENDA
- H2O, water + Adenosine 5-triphosphate + Nicotinate + 5-Phosphoribosyl 1-pyrophosphate + 0.306794 prot_standard => Adenosine 5-diphosphate + Orthophosphate + Diphosphate, Pyrophosphate + H+, proton + Nicotinic acid ribonucleotide in the chloroplast. 5-phospho-alpha-D-ribose 1-diphosphate:nicotinate ligase (ADP, diphosphate-forming) (EC 6.3.4.21), no gene assigned. Evidence and GPR from Uniprot or BRENDA
- Adenosine 5-triphosphate + H+, proton + Nicotinic acid ribonucleotide + 0.306794 prot_standard => Diphosphate, Pyrophosphate + Deamino-NAD+ in the chloroplast. ATP:nicotinamide-nucleotide adenylyltransferase (EC 2.7.7.1, 2.7.7.18), no gene assigned. Evidence and GPR from Uniprot or BRENDA
- H2O, water + Adenosine 5-triphosphate + Glutamine + Deamino-NAD+ + 0.306794 prot_standard => Adenosine 5-monophosphate + Diphosphate, Pyrophosphate + Glutamate + H+, proton + NAD+ in the chloroplast. deamido-NAD+:L-glutamine amido-ligase (AMP-forming) (EC 6.3.5.1), no gene assigned. Evidence and GPR from Uniprot or BRENDA
- H2O, water + Nicotinamide D-ribonucleotide + 0.0267474 prot_F4K3A9 => Orthophosphate + Nicotinamide-beta-riboside in the chloroplast. nicotinamide ribonucleotide phosphohydrolase (EC 3.1.3.5), encoded by AT5G48960 [At5g48960]. Evidence and GPR from Uniprot or BRENDA
- Adenosine 5-triphosphate + Nicotinate D-ribonucleoside + 8.74412 prot_Q93VD3 => Adenosine 5-diphosphate + H+, proton + Nicotinic acid ribonucleotide in the chloroplast. ATP:beta-D-ribosylnicotinate 5-phosphotransferase (EC 2.7.1.173), encoded by CIPK23 [At1g30270]. Evidence and GPR from Uniprot or BRENDA